Lactobacillus backii strain TMW 1.1989 (Tjmoutinho/Lactobacillus): Folate biosynthesis
Organism: Loigolactobacillus backii
10 reactions and 6 genes.
The model file names no subsystems; reactions are grouped by the subsystem or pathway that their identifiers have in BiGG, VMH, KEGG or MetaCyc, so a group may be only a fragment of its pathway.

reaction | equation | compartment | EC | gene rule | PMID
rxn02503_c: ATP:2-amino-4-hydroxy-6-hydroxymethyl-7,8-dihydropteridine 6'-pyrophosphotransferase | ATP + 6-hydroxymethyl dihydropterin ⇌ AMP + H+ + 2-Amino-4-hydroxy-6-hydroxymethyl-7-8-dihydropteridinediphosphate | cytosol | 2.7.6.3 | 375175_._20_._peg_._1560 | -
rxn02201_c: 2-amino-4-hydroxy-6-hydroxymethyl-7,8-dihydropteridine-diphosphate:4-aminobenzoate 2-amino-4-hydroxydihydropteridine-6-methenyltransferase | ABEE + 2-Amino-4-hydroxy-6-hydroxymethyl-7-8-dihydropteridinediphosphate → PPi + H+ + Dihydropteroate | cytosol | 2.5.1.15 | 375175_._20_._peg_._1558 or 375175_._20_._peg_._84 | -
rxn02200_c: 2-amino-4-hydroxy-6-hydroxymethyl-7,8-dihydropteridine:4-aminobenzoate 2-amino-4-hydroxydihydropteridine-6-methenyltransferase | ABEE + 6-hydroxymethyl dihydropterin ⇌ H2O + Dihydropteroate | cytosol | 2.5.1.15 | 375175_._20_._peg_._1558 or 375175_._20_._peg_._84 | -
rxn01603_c: 7,8-dihydropteroate:L-glutamate ligase (ADP-forming) | ATP + L-Glutamate + Dihydropteroate → ADP + Phosphate + H+ + Dihydrofolate | cytosol | 6.3.2.12, 6.3.2.17 | 375175_._20_._peg_._2169 and 375175_._20_._peg_._2169 | -
rxn01257_c: chorismate:L-glutamine aminotransferase | L-Glutamine + Chorismate ⇌ L-Glutamate + ADC | cytosol | 2.6.1.85 | 375175_._20_._peg_._283 | -
rxn00689_c: Tetrahydrofolate:L-glutamate gamma-ligase (ADP-forming) | ATP + L-Glutamate + Tetrahydrofolate → ADP + Phosphate + H+ + THF-L-glutamate | cytosol | 6.3.2.17 | 375175_._20_._peg_._2169 and 375175_._20_._peg_._2169 | -
rxn00302_c: GTP 8,9-hydrolase | H2O + GTP → Formamidopyrimidine nucleoside triphosphate | cytosol | 3.5.4.16 | 375175_._20_._peg_._1561 | -
rxn03419_c: formamidopyrimidine nucleoside triphosphate amidohydrolase | H2O + Formamidopyrimidine nucleoside triphosphate ⇌ Formate + H+ + 2,5-Diaminopyrimidine nucleoside triphosphate | cytosol | 3.5.4.16 | 375175_._20_._peg_._1561 | -
rxn03421_c: 2,5-Diaminopyrimidine nucleoside triphosphate mutase | 2,5-Diaminopyrimidine nucleoside triphosphate ⇌ 2,5-Diamino-6-(5'-triphosphoryl-3',4'-trihydroxy-2'-oxopentyl)- amino-4-oxopyrimidine | cytosol | 3.5.4.16 | 375175_._20_._peg_._1561 | -
rxn03174_c: 2-Amino-4-hydroxy-6-(erythro-1,2,3-trihydroxypropyl) dihydropteridine triphosphate hydrolase | 2,5-Diamino-6-(5'-triphosphoryl-3',4'-trihydroxy-2'-oxopentyl)- amino-4-oxopyrimidine → H2O + 7,8-Dihydroneopterin 3'-triphosphate | cytosol | 3.5.4.16 | 375175_._20_._peg_._1561 | -